A KEGG organism pathway
Organism: Pseudoalteromonas sp. MM1 (Prokaryotes > Bacteria > other Gammaproteobacteria > Pseudoalteromonas)
The steps and any description are KEGG's general ones. This genome's genes are matched to them by orthology.

## Interactions and regulation (reference wiring, genes placed by orthology)
- Key: -> activation, -| inhibition, => induced expression, =| repressed expression, --- binding, -+- dissociation, ..> indirect effect, -/- lost interaction, ... state change.
- Orthophosphate is linked to the complex of pstB + PspMM1_28790 [pstA] + pstC + pstS/PspMM1_16690 [pstS] (relation type not given)
- Sodium cation is linked to the complex of natA + PspMM1_16790 [natB] (relation type not given)
- Fe3+ is linked to the complex of fbpC/PspMM1_16650 [afuC] + fbpB/PspMM1_16640 [afuB] + PspMM1_12750 [afuA]/PspMM1_16630 [afuA]/PspMM1_28050 [afuA] (relation type not given)
- Molybdate is linked to the complex of modF + modC + modB + modA (relation type not given)
- Lipoprotein is linked to the complex of lolD + lolE/PspMM1_14760 [lolC_E_F] (relation type not given)
- Lipopolysaccharide is linked to the complex of lptB + lptG + lptF (relation type not given)
- Heme is linked to the complex of ccmA + ccmB + ccmC (relation type not given)
- Maltose/Maltodextrin is linked to PspMM1_15990 [malK] (relation type not given)
- Betaine/Choline/L-Proline is linked to PspMM1_19680 [proX] (relation type not given)
- Galactose oligosaccharide/Cyclomaltodextrin/Maltodextrin is linked to PspMM1_15990 [malK] (relation type not given)
- L-Valine/L-Leucine/L-Isoleucine is linked to the complex of PspMM1_25600 [livF] + PspMM1_25550 [livG] + PspMM1_25580 [livM] + PspMM1_25570 [livH] + PspMM1_25590 [livK] (relation type not given)
- Mannitol/D-Sorbitol is linked to the complex of PspMM1_15990 [malK] + PspMM1_15980 [smoG] + smoF + PspMM1_15960 [smoE] (relation type not given)
- alpha,alpha-Trehalose/Maltose is linked to PspMM1_15990 [malK] (relation type not given)
- Phospholipid is linked to the complex of yrbF + PspMM1_27410 [mlaE] + mlaC/PspMM1_27390 [mlaC] + yrbD + PspMM1_27380 [mlaB] (relation type not given)
- Vitamin B12 is linked to btuF (relation type not given)
- AI-2/D-Ribose/D-Xylose is linked to PspMM1_26300 [rbsB] (relation type not given)

## Genes
- modA (PspMM1_13810): molybdate ABC transporter substrate-binding protein [K02020]
- modB (PspMM1_13820): molybdate ABC transporter permease [K02018]
- modC (PspMM1_13830): molybdenum import ATP-binding protein ModC [K02017; EC 7.3.2.5]
- modF (PspMM1_02630): molybdate ABC transporter ATP-binding protein ModF [K05776]
- PspMM1_12750: iron ABC transporter [K02012]
- PspMM1_16630: iron ABC transporter substrate-binding protein [K02012]
- PspMM1_28050: iron ABC transporter substrate-binding protein [K02012]
- PspMM1_16640: iron ABC transporter permease [K02011]
- fbpB (PspMM1_28040): iron ABC transporter permease [K02011]
- PspMM1_16650: ABC transporter ATP-binding protein [K02010; EC 7.2.2.7]
- fbpC (PspMM1_28030): ABC transporter [K02010; EC 7.2.2.7]
- PspMM1_19680: glycine/betaine ABC transporter [K02002]
- PspMM1_15990: sugar ABC transporter ATP-binding protein [K10111; EC 7.5.2.-]
- PspMM1_15960: sugar ABC transporter substrate-binding protein [K10227]
- smoF (PspMM1_15970): sugar ABC transporter permease [K10228]
- PspMM1_15980: mannitol ABC transporter permease [K10229]
- mlaC (PspMM1_20750): toluene tolerance protein [K07323]
- PspMM1_27390: organic solvent ABC transporter substrate-binding protein [K07323]
- yrbD (PspMM1_27400): outer membrane lipid asymmetry maintenance protein MlaD [K02067]
- PspMM1_27410: ABC transporter permease [K02066]
- PspMM1_27380: hypothetical protein [K07122]
- yrbF (PspMM1_27420): ABC transporter ATP-binding protein [K02065]
- PspMM1_26300: sugar ABC transporter substrate-binding protein [K10439]
- PspMM1_16690: hypothetical protein [K02040]
- pstS (PspMM1_25460): phosphate-binding protein [K02040]
- pstC (PspMM1_28800): ABC high affinity phosphate uptake system permease PstC [K02037]
- PspMM1_28790: phosphate transport system permease protein PstA [K02038]
- pstB (PspMM1_28780): phosphate import ATP-binding protein PstB [K02036; EC 7.3.2.1]
- PspMM1_25590: branched-chain amino acid ABC transporter substrate-binding protein [K01999]
- PspMM1_25570: branched-chain amino acid ABC transporter permease [K01997]
- PspMM1_25580: branched-chain amino acid ABC transporter permease [K01998]
- PspMM1_25550: ABC transporter ATP-binding protein [K01995]
- PspMM1_25600: ABC transporter ATP-binding protein [K01996]
- sapA (PspMM1_22220): ABC transporter substrate-binding protein [K19226]
- sapB (PspMM1_22230): antimicrobial peptide ABC transporter permease SapB [K19227]
- sapC (PspMM1_22240): antimicrobial peptide ABC transporter permease SapC [K19228]
- sapD (PspMM1_22250): ABC transporter ATP-binding protein [K19229]
- sapF (PspMM1_22260): ABC transporter ATP-binding protein [K19230]
- btuF (PspMM1_05960): cobalamin-binding protein [K06858]
- PspMM1_16790: hypothetical protein [K09696]
- natA (PspMM1_16800): sodium ABC transporter ATP-binding protein [K09697; EC 7.2.2.4]
- PspMM1_14760: transporter [K09808]
- lolE (PspMM1_14780): lipoprotein transporter subunit LolE [K09808]
- lolD (PspMM1_14770): lipoprotein-releasing system ATP-binding protein LolD [K09810; EC 7.6.2.-]
- ccmD (PspMM1_23120): heme exporter protein D [K02196]
- ccmC (PspMM1_23130): heme ABC transporter permease [K02195]
- ccmB (PspMM1_23140): heme exporter protein B [K02194]
- ccmA (PspMM1_23150): cytochrome c biogenesis ATP-binding export protein CcmA [K02193; EC 7.6.2.5]
- lptF (PspMM1_06880): LPS export ABC transporter permease LptF [K07091]
- lptG (PspMM1_06890): LPS export ABC transporter permease LptG [K11720]
- lptB (PspMM1_27480): ABC transporter ATP-binding protein [K06861; EC 7.5.2.5]
- ftsX (PspMM1_28350): cell division protein FtsX [K09811]
- ftsE (PspMM1_28360): cell division ATP-binding protein FtsE [K09812]
- msbA (PspMM1_17140): lipid A export ATP-binding/permease protein MsbA [K11085; EC 7.5.2.6]
- PspMM1_01470: ABC transporter [K13409]
- atmA (PspMM1_14510): ABC transporter [K24821]
- PspMM1_17540: ABC transporter ATP-binding protein [K18893]
- PspMM1_23750: ABC transporter [K12541]
- rtxB (PspMM1_25770): ABC transporter [K12541]
- PspMM1_21940: cysteine/glutathione ABC transporter ATP-binding protein/permease CydC [K16012]
- cydD (PspMM1_21930): thiol reductant ABC exporter subunit CydD [K16013]

This pathway is ABC transporters - Pseudoalteromonas sp. MM1.
KEGG pathway psmm02010
Class: Environmental Information Processing > Membrane transport
